Cardiolipin Biosynthesis CL(i-15:0/i-18:0/22:0/24:0) (SMP0523645)

Organism: Mus musculus
Category: Metabolite Pathway / Metabolic

Summary
Cardiolipin (CL) is an important component of the inner mitochondrial membrane where it constitutes about 20% of the total lipid composition. It is essential for the optimal function of numerous enzymes that are involved in mitochondrial energy metabolism (Wikipedia). Cardiolipin biosynthesis occurs mainly in the mitochondria, but there also exists an alternative synthesis route for CDP-diacylglycerol that takes place in the endoplasmic reticulum. This second route may supplement this pathway. All membrane-localized enzymes are coloured dark green in the image. First, dihydroxyacetone phosphate (or glycerone phosphate) from glycolysis is used by the cytosolic enzyme glycerol-3-phosphate dehydrogenase [NAD(+)] to synthesize sn-glycerol 3-phosphate. Second, the mitochondrial outer membrane enzyme glycerol-3-phosphate acyltransferase esterifies an acyl-group to the sn-1 position of sn-glycerol 3-phosphate to form 1-acyl-sn-glycerol 3-phosphate (lysophosphatidic acid or LPA). Third, the enzyme 1-acyl-sn-glycerol-3-phosphate acyltransferase converts LPA into phosphatidic acid (PA or 1,2-diacyl-sn-glycerol 3-phosphate) by esterifying an acyl-group to the sn-2 position of the glycerol backbone. PA is then transferred to the inner mitochondrial membrane to continue cardiolipin synthesis. Fourth, magnesium-dependent phosphatidate cytidylyltransferase catalyzes the conversion of PA into CDP-diacylglycerol. Fifth, CDP-diacylglycerol--glycerol-3-phosphate 3-phosphatidyltransferase synthesizes phosphatidylglycerophosphate (PGP). Sixth, phosphatidylglycerophosphatase and protein-tyrosine phosphatase dephosphorylates PGP to form phosphatidylglycerol (PG). Last, cardiolipin synthase catalyzes the synthesis of cardiolipin by transferring a phosphatidyl group from a second CDP-diacylglycerol to PG. It requires a divalent metal cation cofactor.

Proteins
Glycerol-3-phosphate dehydrogenase [NAD(+)], cytoplasmic (Gpd1, P13707); Glycerol-3-phosphate dehydrogenase [NAD(+)], cytoplasmic (Gpd1, Q5DTS5); 1-Acyl-sn-glycerol-3-phosphate acyltransferase epsilon (Agpat5, Q9D1E8); 1-acyl-sn-glycerol-3-phosphate acyltransferase epsilon (Agpat5, Q8CGN6); Phosphatidate cytidylyltransferase 2 (Cds2, Q99L43); Phosphatidate cytidylyltransferase 2 (Cds2, Q6NSU1); CDP-diacylglycerol--glycerol-3-phosphate 3-phosphatidyltransferase, mitochondrial (Pgs1, Q8BHF7); CDP-diacylglycerol--glycerol-3-phosphate 3-phosphatidyltransferase, mitochondrial (Pgs1, Q8R4R7); Phosphatidylglycerophosphatase and protein-tyrosine phosphatase 1 (Ptpmt1, Q66GT5); Phosphatidylglycerophosphatase and protein-tyrosine phosphatase 1 (Ptpmt1, Q9D622); Glycerol-3-phosphate acyltransferase; Cardiolipin synthase

Genes in the diagram
Gpam, Crls1

Metabolites
CDP-DG(22:0/24:0); CDP-DG(i-15:0/i-18:0); Coenzyme A; Cytidine monophosphate; Cytidine triphosphate; Dihydroxyacetone phosphate; Glycerol 3-phosphate; Hydrogen Ion; Isooctadecanoyl-CoA; Isopentadecanoyl-CoA; LysoPA(i-15:0/0:0); NAD; NADH; PG(16:0/16:0); Phosphate; Pyrophosphate; Water

Reactions among these elements
1. Dihydroxyacetone phosphate + NADH => Glycerol 3-phosphate + NAD; catalyst: Glycerol-3-phosphate dehydrogenase [NAD(+)], cytoplasmic (Gpd1)
2. Isopentadecanoyl-CoA + Glycerol 3-phosphate => Coenzyme A + LysoPA(i-15:0/0:0); catalyst: Glycerol-3-phosphate acyltransferase

References
PMID 3027100, PMID 3755721, PMID 3015943, PMID 1721057, PMID 16682971, PMID 16141072